One subsystem of Path2Models BMID000000142045, a genome-scale metabolic model of Acidaminococcus intestini (strain RyC-MR95): 2 reactions and 3 genes.
The model assigns no subsystems; reactions are grouped by the KEGG pathway of their KEGG reaction, so a group may be only a fragment of its pathway. Arrows are two-way because the pipeline did not curate directions.

1. acyl-CoA:1-acyl-sn-glycerol-3-phosphate 2-O-acyltransferase, EC 2.3.1.51
   a 1,2-diacylglycerol-3-phosphate + CoA ⇌ 1-acyl-sn-glycerol 3-phosphate + acyl-CoA  (intracellular)
   Genes: Acin_1169

2. acyl-CoA:sn-glycerol-3-phosphate 1-O-acyltransferase, EC 2.3.1.15
   CoA + 1-acyl-sn-glycerol 3-phosphate ⇌ acyl-CoA + sn-glycerol 3-phosphate(2-)  (intracellular)
   Genes: Acin_1165 or Acin_1625

Genes: Acin_1169, Acin_1165, Acin_1625

Subsystem: Glycerolipid metabolism